One subsystem of Path2Models BMID000000142629, a genome-scale metabolic model of Lactococcus lactis subsp. lactis IO-1: 30 reactions and 22 genes.
The model assigns no subsystems; reactions are grouped by the KEGG pathway of their KEGG reaction, so a group may be only a fragment of its pathway. Arrows are two-way because the pipeline did not curate directions.

reaction | equation | compartment | EC | gene rule | PMID
L-Glutamate:ammonia ligase (ADP-forming) | H(+) + L-glutamine zwitterion + ADP + phosphate <=> NH4(+) + ATP + L-glutamate | intracellular | 6.3.1.2 | lilo_2173 | -
acetyl-CoA:L-glutamate N-acetyltransferase | H(+) + CoA + N-acetyl-L-glutamate(2-) <=> acetyl-CoA(4-) + L-glutamate | intracellular | 2.1.4.1, 2.3.1.1 | lilo_0737 | -
acetyl-CoA:putrescine N-acetyltransferase | H(+) + N-acetylputrescinium + CoA <=> putrescine + acetyl-CoA(4-) | intracellular | 2.3.1.57 | lilo_1539 | -
N-Acetylputrescine acetylhydrolase | putrescine + acetate <=> N-acetylputrescinium + H2O | intracellular | 3.5.1.62 | lilo_1539 | -
N2-Acetyl-L-ornithine:L-glutamate N-acetyltransferase | L-ornithinium(1+) + N-acetyl-L-glutamate(2-) <=> N(2)-acetyl-L-ornithine zwitterion + L-glutamate | intracellular | 2.3.1.35 | lilo_0737 or lilo_0453 | -
N2-Acetyl-L-ornithine amidohydrolase | H2O + N(2)-acetyl-L-ornithine zwitterion <=> L-ornithinium(1+) + acetate | intracellular | 3.5.1.14, 3.5.1.16 | lilo_0453 or lilo_0737 | -
Carbamoyl-phosphate:L-ornithine carbamoyltransferase | H(+) + L-citrulline zwitterion + phosphate <=> L-ornithinium(1+) + carbamoyl phosphate(2-) | intracellular | 2.1.3.3 | lilo_0740 or lilo_2025 | -
ATP:carbamate phosphotransferase | 2 H(+) + carbamoyl phosphate(2-) + ADP <=> CO(2) + NH4(+) + ATP | intracellular | 2.7.2.2 | lilo_1673 or lilo_2022 or lilo_2023 | -
Carbon-dioxide:ammonia ligase (ADP-forming,carbamate-phosphorylating) | 3 H(+) + carbamoyl phosphate(2-) + 2 ADP + phosphate <=> CO(2) + NH4(+) + H2O + 2 ATP | intracellular | 6.3.4.16 | lilo_1673 or lilo_2022 or lilo_2023 | -
4-Guanidinobutanamide amidohydrolase | H2O + 4-guanidiniumylbutanamide(1+) <=> 4-guanidinobutanoic acid zwitterion + NH4(+) | intracellular | 3.5.1.4 | lilo_0130 | -
Agmatine iminohydrolase | H2O + agmatinium(2+) <=> N-carbamoylputrescinium(1+) + NH4(+) | intracellular | 3.5.3.12 | lilo_1674 | -
L-Arginine iminohydrolase | H2O + L-argininium(1+) <=> NH4(+) + L-citrulline zwitterion | intracellular | 3.5.3.15, 3.5.3.6 | lilo_2026 | -
L-Citrulline:L-aspartate ligase (AMP-forming) | H(+) + diphosphate(3-) + AMP + (N(omega)-L-arginino)succinate(1-) <=> L-citrulline zwitterion + ATP + L-aspartate(1-) | intracellular | 6.3.4.5 | lilo_0087 | -
N-acetyl-L-citrulline amidohydrolase | H2O + N-acetyl-L-citrullinate <=> L-citrulline zwitterion + acetate | intracellular | 3.5.1.16, 3.5.1.- | lilo_0453 | -
L-Arginine,NADPH:oxygen oxidoreductase (nitric-oxide-forming) | 4 H2O + 2 L-citrulline zwitterion + 2 nitric oxide + 3 NADP(+) <=> H(+) + 4 dioxygen + 3 NADPH + 2 L-argininium(1+) | intracellular | 1.14.13.165, 1.14.13.39 | lilo_2026 | -
2-(Nomega-L-arginino)succinate arginine-lyase (fumarate-forming) | L-argininium(1+) + fumarate(2-) <=> (N(omega)-L-arginino)succinate(1-) | intracellular | 4.3.2.1 | lilo_0088 | -
L-Glutamine amidohydrolase | H2O + L-glutamine zwitterion <=> NH4(+) + L-glutamate | intracellular | 1.4.1.13, 1.4.7.1, 3.5.1.2, 3.5.1.38, 4.3.3.6, 6.3.5.4, 6.3.5.5 | lilo_2173 | -
ATP:L-glutamate 5-phosphotransferase | ATP + L-glutamate <=> L-gamma-glutamyl phosphate(2-) + ADP | intracellular | 2.7.2.11 | lilo_1534 | -
L-glutamate-5-semialdehyde:NADP+ 5-oxidoreductase (phosphorylating) | H(+) + L-gamma-glutamyl phosphate(2-) + NADPH <=> L-glutamic 5-semialdehyde zwitterion + NADP(+) + phosphate | intracellular | 1.2.1.41 | lilo_1533 | -
N-acetyl-L-glutamate-5-semialdehyde:NADP+ 5-oxidoreductase (phosphrylating) | H(+) + N-acetyl-L-gamma-glutamyl phosphate(3-) + NADPH <=> 2-acetamido-5-oxopentanoate + NADP(+) + phosphate | intracellular | 1.2.1.38 | lilo_0736 | -
L-Proline:NADP+ 5-oxidoreductase | 2 H(+) + (S)-1-pyrroline-5-carboxylate + NADPH <=> L-proline + NADP(+) | intracellular | 1.5.1.2 | lilo_1888 | -
trans-4-Hydroxy-L-proline:NADP+ 5-oxidoreductase | H(+) + H(+) + NADPH + 1-pyrroline-3-hydroxy-5-carboxylate <=> NADP(+) + trans-4-hydroxy-L-proline zwitterion | intracellular | 1.5.1.12, 1.5.1.2 | lilo_1888 | -
trans-4-Hydroxy-L-proline:NAD+ 5-oxidoreductase | H(+) + H(+) + NADH(2-) + 1-pyrroline-3-hydroxy-5-carboxylate <=> NAD(+) + trans-4-hydroxy-L-proline zwitterion | intracellular | 1.5.1.12, 1.5.1.2 | lilo_1888 | -
trans-4-Hydroxy-L-proline:(acceptor) oxidoreductase | H(+) + FADH2 + 1-pyrroline-3-hydroxy-5-carboxylate <=> trans-4-hydroxy-L-proline zwitterion + FAD | intracellular | 1.5.-.-, 1.5.1.12, 1.5.99.8 | lilo_1888 | -
L-Proline:NAD+ 5-oxidoreductase | H(+) + H(+) + NADH(2-) + (S)-1-pyrroline-5-carboxylate <=> L-proline + NAD(+) | intracellular | 1.5.1.2, 1.5.99.8 | lilo_1888 | -
L-glutamate:NAD+ oxidoreductase (deaminating) | H2O + NAD(+) + L-glutamate <=> H(+) + NADH(2-) + NH4(+) + 2-oxoglutarate | intracellular | 1.4.1.2, 1.4.1.3, 1.4.1.4 | lilo_1230 or lilo_1231 | -
L-Glutamate:NADP+ oxidoreductase (deaminating) | H2O + NADP(+) + L-glutamate <=> H(+) + NH4(+) + 2-oxoglutarate + NADPH | intracellular | 1.4.1.13, 1.4.1.2, 1.4.1.3, 1.4.1.4 | lilo_1230 or lilo_1231 | -
L-proline:(acceptor) oxidoreductase | H(+) + AH2 + (S)-1-pyrroline-5-carboxylate <=> L-proline + an oxidized electron acceptor | intracellular | 1.5.99.8 | lilo_1888 | -
ATP:N-acetyl-L-glutamate 5-phosphotransferase | ATP + N-acetyl-L-glutamate(2-) <=> N-acetyl-L-gamma-glutamyl phosphate(3-) + ADP | intracellular | 2.7.2.8 | lilo_0739 | -
D-4-Hydroxy-2-oxoglutarate glyoxylate-lyase | pyruvate + glyoxylate <=> D-4-hydroxy-2-oxoglutarate | intracellular | 4.1.1.3, 4.1.2.14, 4.1.3.16 | lilo_1552 | -

Subsystem: Arginine and proline metabolism